One subsystem of halo_metacycmodel_80 (Halo-GEM), a genome-scale metabolic model of an organism that the file does not name: 4 reactions and 4 genes.

reaction | equation | compartment | EC | gene rule | PMID
3-deoxy-D-manno-octulosonate 8-phosphate synthase;3-deoxy-8-phosphooctulonate synthase | D-arabinofuranose 5-phosphate + phosphoenolpyruvate + H2O -> 3-deoxy-D-manno-octulosonate 8-phosphate + phosphate | system | 2.5.1.55 | g2689 | -
3-deoxy-D-manno-octulosonate 8-phosphate phosphatase | 3-deoxy-D-manno-octulosonate 8-phosphate + H2O -> 3-deoxy-alpha-D-manno-2-octulosonate + phosphate | system | 3.1.3.45 | g0392 | -
3-deoxy-manno-octulosonate cytidylyltransferase;CMP-3-deoxy-D-manno-2-octulosonate synthetase | CTP + 3-deoxy-alpha-D-manno-2-octulosonate -> CMP-3-deoxy-beta-D-manno-octulosonate + diphosphate | system | 2.7.7.38 | g0334 | -
arabinose-5-phosphate isomerase;D-arabinose 5-phosphate isomerase | aldehydo-D-arabinose 5-phosphate <-> D-ribulose 5-phosphate | system | 5.3.1.13 | g0391 | -

Subsystem: CMP-3-deoxy-D-manno-octulosonate biosynthesis